# Fructose and mannose metabolism - Enterobacter sp. JBIWA008
KEGG pathway env00051
Organism: Enterobacter sp. JBIWA008 (Prokaryotes > Bacteria > Enterobacteria > Enterobacter)
Derived from the reference map by orthology, which does not show that the pathway is active here.
Only part of this genome's gene assignments is listed here.
Class: Metabolism > Carbohydrate metabolism

GDP-Man biosynthesis, Fru-6P => GDP-Man (module M01000, complete in this genome)
1. D-Fructose 6-phosphate <=> D-Mannose 6-phosphate. Reaction R00772.
2. D-Mannose 6-phosphate <=> D-Mannose 1-phosphate (R01818, EC 5.4.2.8). Catalysed by phosphomannomutase: cpsG (KGP24_15030).
3. D-Mannose 1-phosphate => GDP-mannose. GTP + D-Mannose 1-phosphate <=> Diphosphate + GDP-mannose (R00885, EC 2.7.7.13). Catalysed by mannose-1-phosphate guanylyltransferase: cpsB (KGP24_15035).

Further reactions
* GDP-mannose => GDP-4-dehydro-6-deoxy-D-mannose. GDP-mannose <=> GDP-4-dehydro-6-deoxy-D-mannose + H2O (R00888, EC 4.2.1.47). Catalysed by GDPmannose 4,6-dehydratase: gmd (KGP24_15055).
* D-Fructose 6-phosphate => D-Fructose 1,6-bisphosphate. ATP + D-Fructose 6-phosphate <=> ADP + D-Fructose 1,6-bisphosphate (R00756, EC 2.7.1.11). Catalysed by 6-phosphofructokinase 1: pfkA (KGP24_22715).
* D-Fructose 1,6-bisphosphate => D-Fructose 6-phosphate. D-Fructose 1,6-bisphosphate + H2O <=> D-Fructose 6-phosphate + Orthophosphate (R00762, EC 3.1.3.11). Catalysed by fructose-1,6-bisphosphatase II: glpX (KGP24_22675); fructose-1,6-bisphosphatase I: fbp (KGP24_02565).
* D-Fructose 1,6-bisphosphate <=> D-Glyceraldehyde 3-phosphate. D-Fructose 1,6-bisphosphate <=> Glycerone phosphate + D-Glyceraldehyde 3-phosphate (R01068, EC 4.1.2.13). Catalysed by fructose-bisphosphate aldolase, class I: fbaB (KGP24_15225).
* D-Glyceraldehyde 3-phosphate <=> Glycerone phosphate (R01015, EC 5.3.1.1). Catalysed by triosephosphate isomerase (TIM): tpiA (KGP24_22695).
* D-Fructose 1-phosphate <=> Glycerone phosphate + D-Glyceraldehyde (R02568, EC 4.1.2.13). Catalysed by fructose-bisphosphate aldolase, class I: fbaB.
* D-Fructose 1-phosphate => D-Fructose 1,6-bisphosphate. ATP + D-Fructose 1-phosphate <=> ADP + D-Fructose 1,6-bisphosphate (R13203, EC 2.7.1.56). Catalysed by 1-phosphofructokinase: fruK (KGP24_15520).
* D-Mannose => D-Mannose 6-phosphate. Protein N(pi)-phospho-L-histidine + D-Mannose <=> Protein histidine + D-Mannose 6-phosphate (R02630, EC 2.7.1.191). Catalysed by mannose PTS system EIIAB component: manX (KGP24_13820); mannose PTS system EIIC component: manY (KGP24_13825).
* 2-(alpha-D-Mannosyl)-3-phosphoglycerate => 2-O-(alpha-D-Mannosyl)-D-glycerate. 2-(alpha-D-Mannosyl)-3-phosphoglycerate + H2O <=> 2-O-(alpha-D-Mannosyl)-D-glycerate + Orthophosphate (R05790, EC 3.1.3.70). Catalysed by mannosyl-3-phosphoglycerate phosphatase: KGP24_14545.
* L-Rhamnulose => L-Rhamnulose 1-phosphate. ATP + L-Rhamnulose <=> ADP + L-Rhamnulose 1-phosphate (R03014, EC 2.7.1.5). Catalysed by rhamnulokinase: rhaB (KGP24_22765).
* L-Rhamnulose 1-phosphate => (S)-Lactaldehyde + Glycerone phosphate. L-Rhamnulose 1-phosphate <=> Glycerone phosphate + (S)-Lactaldehyde (R02263, EC 4.1.2.19). Catalysed by rhamnulose-1-phosphate aldolase: rhaD (KGP24_22775).
* D-Sorbitol => Sorbitol 6-phosphate. Protein N(pi)-phospho-L-histidine + D-Sorbitol <=> Protein histidine + Sorbitol 6-phosphate (R05820, EC 2.7.1.198). Catalysed by glucitol/sorbitol PTS system EIIA component: srlB (KGP24_18155); glucitol/sorbitol PTS system EIIB component: KGP24_18150; glucitol/sorbitol PTS system EIIC component: srlA (KGP24_18145).
* D-Mannitol 1-phosphate <=> Mannitol. D-Mannitol 1-phosphate + H2O <=> Mannitol + Orthophosphate (R02167, EC 3.1.3.22). Catalysed by mannitol-1-/sugar-/sorbitol-6-/2-deoxyglucose-6-phosphatase: hxpB (KGP24_10080).

Modules complete in this genome
* GDP-Man biosynthesis, Fru-6P => GDP-Man (M01000)
